Pathway: Biosynthesis of amino acids - Mycobacterium canettii CIPT 140070010
KEGG pathway mcx01230
Organism: Mycobacterium canettii CIPT 140070010 (Prokaryotes > Bacteria > Actinomycetota > Mycobacterium)
Projected from a reference pathway through KEGG orthologs, so not all of it need apply to this organism.
Class: Pathway map

Valine/isoleucine biosynthesis, pyruvate => valine / 2-oxobutanoate => isoleucine (module M00019, complete in this genome):
(1) Pyruvate => (S)-2-Acetolactate. (S)-2-Acetolactate + CO2 <=> 2 Pyruvate (R00226, EC 2.2.1.6). Catalysed by acetolactate synthase I/II/III large subunit: ilvB (BN42_41011), BN42_50148, ilvX (BN42_80003); acetolactate synthase I/III small subunit: ilvH (BN42_41010).
(2) (S)-2-Acetolactate <=> 3-Hydroxy-3-methyl-2-oxobutanoic acid (R05071, EC 1.1.1.86). Catalysed by ketol-acid reductoisomerase: ilvC (BN42_41009).
(3) 3-Hydroxy-3-methyl-2-oxobutanoic acid => (R)-2,3-Dihydroxy-3-methylbutanoate. (R)-2,3-Dihydroxy-3-methylbutanoate + NADP+ <=> 3-Hydroxy-3-methyl-2-oxobutanoic acid + NADPH + H+ (R04440, EC 1.1.1.86). Catalysed by ketol-acid reductoisomerase: ilvC.
Alternative to steps 2-3: (S)-2-Acetolactate => (R)-2,3-Dihydroxy-3-methylbutanoate. (R)-2,3-Dihydroxy-3-methylbutanoate + NADP+ <=> (S)-2-Acetolactate + NADPH + H+ (R04439, EC 1.1.1.86). Catalysed by ketol-acid reductoisomerase: ilvC.
(4) (R)-2,3-Dihydroxy-3-methylbutanoate => 3-Methyl-2-oxobutanoic acid. (R)-2,3-Dihydroxy-3-methylbutanoate <=> 3-Methyl-2-oxobutanoic acid + H2O (R04441, EC 4.2.1.9). Catalysed by dihydroxy-acid dehydratase: ilvD (BN42_10233).
(5) 3-Methyl-2-oxobutanoic acid <=> L-Valine. L-Valine + 2-Oxoglutarate <=> 3-Methyl-2-oxobutanoic acid + L-Glutamate (R01214, EC 2.6.1.42). Catalysed by branched-chain amino acid aminotransferase: ilvE (BN42_40127).
(6) New starting compound: 2-Oxobutanoate => (S)-2-Aceto-2-hydroxybutanoate. Pyruvate + 2-Oxobutanoate <=> (S)-2-Aceto-2-hydroxybutanoate + CO2 (R08648, EC 2.2.1.6). Catalysed by acetolactate synthase I/II/III large subunit: ilvB, BN42_50148, ilvX; acetolactate synthase I/III small subunit: ilvH.
(7) (S)-2-Aceto-2-hydroxybutanoate <=> (R)-3-Hydroxy-3-methyl-2-oxopentanoate (R05069, EC 1.1.1.86). Catalysed by ketol-acid reductoisomerase: ilvC.
(8) (R)-3-Hydroxy-3-methyl-2-oxopentanoate => (R)-2,3-Dihydroxy-3-methylpentanoate. (R)-2,3-Dihydroxy-3-methylpentanoate + NADP+ <=> (R)-3-Hydroxy-3-methyl-2-oxopentanoate + NADPH + H+ (R05068, EC 1.1.1.86). Catalysed by ketol-acid reductoisomerase: ilvC.
(9) (R)-2,3-Dihydroxy-3-methylpentanoate => (S)-3-Methyl-2-oxopentanoic acid. (R)-2,3-Dihydroxy-3-methylpentanoate <=> (S)-3-Methyl-2-oxopentanoic acid + H2O (R05070, EC 4.2.1.9). Catalysed by dihydroxy-acid dehydratase: ilvD.
(10) (S)-3-Methyl-2-oxopentanoic acid <=> L-Isoleucine. L-Isoleucine + 2-Oxoglutarate <=> (S)-3-Methyl-2-oxopentanoic acid + L-Glutamate (R02199, EC 2.6.1.42). Catalysed by branched-chain amino acid aminotransferase: ilvE.

Lysine biosynthesis, succinyl-DAP pathway, aspartate => lysine (module M00016, complete in this genome):
(1) L-Aspartate => 4-Phospho-L-aspartate. ATP + L-Aspartate <=> ADP + 4-Phospho-L-aspartate (R00480, EC 2.7.2.4). Catalysed by aspartate kinase: ask (BN42_90226).
(2) 4-Phospho-L-aspartate => L-Aspartate 4-semialdehyde. L-Aspartate 4-semialdehyde + Orthophosphate + NADP+ <=> 4-Phospho-L-aspartate + NADPH + H+ (R02291, EC 1.2.1.11). Catalysed by aspartate-semialdehyde dehydrogenase: asd (BN42_90225).
(3) L-Aspartate 4-semialdehyde => (2S,4S)-4-Hydroxy-2,3,4,5-tetrahydrodipicolinate. L-Aspartate 4-semialdehyde + Pyruvate <=> (2S,4S)-4-Hydroxy-2,3,4,5-tetrahydrodipicolinate + H2O (R10147, EC 4.3.3.7). Catalysed by 4-hydroxy-tetrahydrodipicolinate synthase: dapA (BN42_40732).
(4) (2S,4S)-4-Hydroxy-2,3,4,5-tetrahydrodipicolinate => 2,3,4,5-Tetrahydrodipicolinate. 2,3,4,5-Tetrahydrodipicolinate + NAD+ + H2O <=> (2S,4S)-4-Hydroxy-2,3,4,5-tetrahydrodipicolinate + NADH + H+ (R04198, EC 1.17.1.8). Catalysed by 4-hydroxy-tetrahydrodipicolinate reductase: dapB (BN42_40754). Alternatively: 2,3,4,5-Tetrahydrodipicolinate + NADP+ + H2O <=> (2S,4S)-4-Hydroxy-2,3,4,5-tetrahydrodipicolinate + NADPH + H+ (R04199, EC 1.17.1.8). Catalysed by 4-hydroxy-tetrahydrodipicolinate reductase: dapB.
(5) 2,3,4,5-Tetrahydrodipicolinate => N-Succinyl-2-L-amino-6-oxoheptanedioate. Succinyl-CoA + 2,3,4,5-Tetrahydrodipicolinate + H2O <=> CoA + N-Succinyl-2-L-amino-6-oxoheptanedioate (R04365, EC 2.3.1.117). Catalysed by 2,3,4,5-tetrahydropyridine-2,6-dicarboxylate N-succinyltransferase: BN42_21066.
(6) N-Succinyl-2-L-amino-6-oxoheptanedioate => N-Succinyl-LL-2,6-diaminoheptanedioate. N-Succinyl-LL-2,6-diaminoheptanedioate + 2-Oxoglutarate <=> N-Succinyl-2-L-amino-6-oxoheptanedioate + L-Glutamate (R04475, EC 2.6.1.17). Catalysed by acetylornithine/N-succinyldiaminopimelate aminotransferase: argD (BN42_21583); N-succinyldiaminopimelate aminotransferase: BN42_20638.
(7) N-Succinyl-LL-2,6-diaminoheptanedioate => LL-2,6-Diaminoheptanedioate. N-Succinyl-LL-2,6-diaminoheptanedioate + H2O <=> Succinate + LL-2,6-Diaminoheptanedioate (R02734, EC 3.5.1.18). Catalysed by succinyl-diaminopimelate desuccinylase: dapE (BN42_21067).
(8) LL-2,6-Diaminoheptanedioate <=> meso-2,6-Diaminoheptanedioate (R02735, EC 5.1.1.7). Catalysed by diaminopimelate epimerase: dapF (BN42_40702).
(9) meso-2,6-Diaminoheptanedioate => L-Lysine. meso-2,6-Diaminoheptanedioate <=> L-Lysine + CO2 (R00451, EC 4.1.1.20). Catalysed by diaminopimelate decarboxylase: lysA (BN42_21189).

Methionine biosynthesis, aspartate => homoserine => methionine (module M00017, complete in this genome):
(1) L-Aspartate => 4-Phospho-L-aspartate. Reaction R00480 (ask), as in step 1 of module M00016.
(2) 4-Phospho-L-aspartate => L-Aspartate 4-semialdehyde. Reaction R02291 (asd), as in step 2 of module M00016.
(3) L-Aspartate 4-semialdehyde => L-Homoserine. L-Homoserine + NAD+ <=> L-Aspartate 4-semialdehyde + NADH + H+ (R01773, EC 1.1.1.3). Catalysed by homoserine dehydrogenase: thrA (BN42_21190). Alternatively: L-Homoserine + NADP+ <=> L-Aspartate 4-semialdehyde + NADPH + H+ (R01775, EC 1.1.1.3). Catalysed by homoserine dehydrogenase: thrA.
(4) L-Homoserine => O-Succinyl-L-homoserine. Succinyl-CoA + L-Homoserine <=> CoA + O-Succinyl-L-homoserine (R01777, EC 2.3.1.46). Catalysed by homoserine O-acetyltransferase/O-succinyltransferase: metX (BN42_41405).
(5) O-Succinyl-L-homoserine => L-Cystathionine. O-Succinyl-L-homoserine + L-Cysteine <=> L-Cystathionine + Succinate (R03260, EC 2.5.1.48). Catalysed by cystathionine gamma-synthase: metB (BN42_20928).
(6) From the product of step 3: L-Homoserine => O-Phospho-L-homoserine. ATP + L-Homoserine <=> ADP + O-Phospho-L-homoserine (R01771, EC 2.7.1.39). Catalysed by homoserine kinase: thrB (BN42_21193).
(7) O-Phospho-L-homoserine => L-Cystathionine. Reaction R13363. No gene is listed for this step.
(8) L-Cystathionine => L-Homocysteine. L-Cystathionine + H2O <=> L-Homocysteine + Ammonia + Pyruvate (R01286, EC 4.4.1.13). Catalysed by cysteine-S-conjugate beta-lyase: BN42_10108, BN42_40212.
(9) L-Homocysteine => L-Methionine. 5-Methyltetrahydrofolate + L-Homocysteine <=> Tetrahydrofolate + L-Methionine (R00946, EC 2.1.1.13). Catalysed by 5-methyltetrahydrofolate--homocysteine methyltransferase: metH (BN42_40035). Alternatively: 5-Methyltetrahydropteroyltri-L-glutamate + L-Homocysteine <=> Tetrahydropteroyltri-L-glutamate + L-Methionine (R04405, EC 2.1.1.14). Catalysed by 5-methyltetrahydropteroyltriglutamate--homocysteine methyltransferase: metE (BN42_20986).

Histidine biosynthesis, PRPP => histidine (module M00026, complete in this genome):
(1) 5-Phospho-alpha-D-ribose 1-diphosphate => 1-(5-Phospho-D-ribosyl)-ATP. 1-(5-Phospho-D-ribosyl)-ATP + Diphosphate <=> ATP + 5-Phospho-alpha-D-ribose 1-diphosphate (R01071, EC 2.4.2.17). Catalysed by ATP phosphoribosyltransferase: hisG (BN42_40032).
(2) 1-(5-Phospho-D-ribosyl)-ATP => Phosphoribosyl-AMP. 1-(5-Phospho-D-ribosyl)-ATP + H2O <=> Phosphoribosyl-AMP + Diphosphate (R04035, EC 3.6.1.31). Catalysed by phosphoribosyl-ATP pyrophosphohydrolase: hisE (BN42_40033).
(3) Phosphoribosyl-AMP => 5-(5-Phospho-D-ribosylaminoformimino)-1-(5-phosphoribosyl)-imidazole-4-carboxamide. Phosphoribosyl-AMP + H2O <=> 5-(5-Phospho-D-ribosylaminoformimino)-1-(5-phosphoribosyl)-imidazole-4-carboxamide (R04037, EC 3.5.4.19). Catalysed by phosphoribosyl-AMP cyclohydrolase: hisI (BN42_21528).
(4) 5-(5-Phospho-D-ribosylaminoformimino)-1-(5-phosphoribosyl)-imidazole-4-carboxamide <=> N-(5'-Phospho-D-1'-ribulosylformimino)-5-amino-1-(5''-phospho-D-ribosyl)-4-imidazolecarboxamide (R04640, EC 5.3.1.16). Catalysed by phosphoribosyl isomerase A: hisA (BN42_21525).
(5) N-(5'-Phospho-D-1'-ribulosylformimino)-5-amino-1-(5''-phospho-D-ribosyl)-4-imidazolecarboxamide => D-erythro-1-(Imidazol-4-yl)glycerol 3-phosphate. N-(5'-Phospho-D-1'-ribulosylformimino)-5-amino-1-(5''-phospho-D-ribosyl)-4-imidazolecarboxamide + L-Glutamine <=> D-erythro-1-(Imidazol-4-yl)glycerol 3-phosphate + 1-(5'-Phosphoribosyl)-5-amino-4-imidazolecarboxamide + L-Glutamate (R04558, EC 4.3.2.10). Catalysed by imidazole glycerol-phosphate synthase subunit HisF: hisF (BN42_21527); imidazole glycerol-phosphate synthase subunit HisH: hisH (BN42_21524).
(6) D-erythro-1-(Imidazol-4-yl)glycerol 3-phosphate => 3-(Imidazol-4-yl)-2-oxopropyl phosphate. D-erythro-1-(Imidazol-4-yl)glycerol 3-phosphate <=> 3-(Imidazol-4-yl)-2-oxopropyl phosphate + H2O (R03457, EC 4.2.1.19). Catalysed by imidazoleglycerol-phosphate dehydratase: hisB (BN42_21523).
(7) 3-(Imidazol-4-yl)-2-oxopropyl phosphate => L-Histidinol phosphate. L-Histidinol phosphate + 2-Oxoglutarate <=> 3-(Imidazol-4-yl)-2-oxopropyl phosphate + L-Glutamate (R03243, EC 2.6.1.9). Catalysed by histidinol-phosphate aminotransferase: hisC (BN42_21522), cobC (BN42_40153), pat (BN42_90294).
(8) L-Histidinol phosphate => L-Histidinol. L-Histidinol phosphate + H2O <=> L-Histidinol + Orthophosphate (R03013, EC 3.1.3.15). Catalysed by histidinol-phosphatase: BN42_41180.
(9) L-Histidinol => L-Histidinal. L-Histidinol + NAD+ <=> L-Histidinal + NADH + H+ (R03012, EC 1.1.1.23). Catalysed by histidinol dehydrogenase: hisD (BN42_21521).
(10) L-Histidinal => L-Histidine. L-Histidinal + H2O + NAD+ <=> L-Histidine + NADH + H+ (R01163, EC 1.1.1.23). Catalysed by histidinol dehydrogenase: hisD.

Glycolysis, core module involving three-carbon compounds (module M00002, complete in this genome):
(1) Glycerone phosphate <=> D-Glyceraldehyde 3-phosphate. D-Glyceraldehyde 3-phosphate <=> Glycerone phosphate (R01015, EC 5.3.1.1). Catalysed by triosephosphate isomerase (TIM): tpi (BN42_21352).
(2) D-Glyceraldehyde 3-phosphate <=> 3-Phospho-D-glyceroyl phosphate. D-Glyceraldehyde 3-phosphate + Orthophosphate + NAD+ <=> 3-Phospho-D-glyceroyl phosphate + NADH + H+ (R01061, EC 1.2.1.12). Catalysed by glyceraldehyde 3-phosphate dehydrogenase (phosphorylating): gap (BN42_21350).
(3) 3-Phospho-D-glyceroyl phosphate <=> 3-Phospho-D-glycerate. ATP + 3-Phospho-D-glycerate <=> ADP + 3-Phospho-D-glyceroyl phosphate (R01512, EC 2.7.2.3). Catalysed by phosphoglycerate kinase: pgk (BN42_21351).
(4) 3-Phospho-D-glycerate <=> 2-Phospho-D-glycerate. 2-Phospho-D-glycerate <=> 3-Phospho-D-glycerate (R01518, EC 5.4.2.11). Catalysed by 2,3-bisphosphoglycerate-dependent phosphoglycerate mutase: gpm (BN42_20216).
(5) 2-Phospho-D-glycerate <=> Phosphoenolpyruvate. 2-Phospho-D-glycerate <=> Phosphoenolpyruvate + H2O (R00658, EC 4.2.1.11). Catalysed by enolase 1/2/3: eno (BN42_20848).
(6) Phosphoenolpyruvate => Pyruvate. ATP + Pyruvate <=> ADP + Phosphoenolpyruvate (R00200, EC 2.7.1.40). Catalysed by pyruvate kinase: pykA (BN42_21540).

Ornithine biosynthesis, glutamate => ornithine (module M00028, complete in this genome):
(1) L-Glutamate => N-Acetyl-L-glutamate. Acetyl-CoA + L-Glutamate <=> CoA + N-Acetyl-L-glutamate (R00259, EC 2.3.1.1). Catalysed by amino-acid N-acetyltransferase: argA (BN42_40725); glutamate N-acetyltransferase / amino-acid N-acetyltransferase: argJ (BN42_21581); N-acetylglutamate synthase: BN42_20149.
(2) N-Acetyl-L-glutamate => N-Acetyl-L-glutamate 5-phosphate. ATP + N-Acetyl-L-glutamate <=> ADP + N-Acetyl-L-glutamate 5-phosphate (R02649, EC 2.7.2.8). Catalysed by acetylglutamate kinase: argB (BN42_21582).
(3) N-Acetyl-L-glutamate 5-phosphate => N-Acetyl-L-glutamate 5-semialdehyde. N-Acetyl-L-glutamate 5-semialdehyde + Orthophosphate + NADP+ <=> N-Acetyl-L-glutamate 5-phosphate + NADPH + H+ (R03443, EC 1.2.1.38). Catalysed by N-acetyl-gamma-glutamyl-phosphate reductase: argC (BN42_21580).
(4) N-Acetyl-L-glutamate 5-semialdehyde => N-Acetylornithine. N-Acetylornithine + 2-Oxoglutarate <=> N-Acetyl-L-glutamate 5-semialdehyde + L-Glutamate (R02283, EC 2.6.1.11). Catalysed by acetylornithine/N-succinyldiaminopimelate aminotransferase: argD.
(5) N-Acetylornithine => L-Ornithine. N-Acetylornithine + L-Glutamate <=> L-Ornithine + N-Acetyl-L-glutamate (R02282, EC 2.3.1.35). Catalysed by glutamate N-acetyltransferase / amino-acid N-acetyltransferase: argJ.

Pentose phosphate pathway, non-oxidative phase, fructose-6P => ribose-5P (module M00007, complete in this genome):
(1) D-Fructose 6-phosphate + D-Glyceraldehyde 3-phosphate <=> D-Erythrose 4-phosphate + D-Xylulose 5-phosphate (R01067, EC 2.2.1.1). Catalysed by transketolase: tkt (BN42_21365).
(2) D-Erythrose 4-phosphate + D-Fructose 6-phosphate <=> Sedoheptulose 7-phosphate + D-Glyceraldehyde 3-phosphate. Sedoheptulose 7-phosphate + D-Glyceraldehyde 3-phosphate <=> D-Erythrose 4-phosphate + D-Fructose 6-phosphate (R08575, EC 2.2.1.2). Catalysed by transaldolase: tal (BN42_21364).
(3) Sedoheptulose 7-phosphate + D-Glyceraldehyde 3-phosphate <=> D-Ribose 5-phosphate + D-Xylulose 5-phosphate (R01641, EC 2.2.1.1). Catalysed by transketolase: tkt.
(4) D-Xylulose 5-phosphate <=> D-Ribulose 5-phosphate. D-Ribulose 5-phosphate <=> D-Xylulose 5-phosphate (R01529, EC 5.1.3.1). Catalysed by ribulose-phosphate 3-epimerase: rpe (BN42_21324).
(5) D-Ribulose 5-phosphate <=> D-Ribose 5-phosphate. D-Ribose 5-phosphate <=> D-Ribulose 5-phosphate (R01056, EC 5.3.1.6). Catalysed by ribose 5-phosphate isomerase B: rpiB (BN42_40413).

Serine biosynthesis, glycerate-3P => serine (module M00020, complete in this genome):
(1) 3-Phospho-D-glycerate <=> 3-Phosphonooxypyruvate. 3-Phospho-D-glycerate + NAD+ <=> 3-Phosphonooxypyruvate + NADH + H+ (R01513, EC 1.1.1.95). Catalysed by D-3-phosphoglycerate dehydrogenase / 2-oxoglutarate reductase: serA (BN42_20487), serA (BN42_41003).
(2) 3-Phosphonooxypyruvate <=> O-Phospho-L-serine. O-Phospho-L-serine + 2-Oxoglutarate <=> 3-Phosphonooxypyruvate + L-Glutamate (R04173, EC 2.6.1.52). Catalysed by phosphoserine aminotransferase: serC (BN42_20668).
(3) O-Phospho-L-serine => L-Serine. O-Phospho-L-serine + H2O <=> L-Serine + Orthophosphate (R00582, EC 3.1.3.3). Catalysed by phosphoserine phosphatase: serB (BN42_41047).

Citrate cycle, first carbon oxidation, oxaloacetate => 2-oxoglutarate (module M00010, complete in this genome):
(1) Oxaloacetate + Acetyl-CoA => Citrate. Citrate + CoA <=> Acetyl-CoA + H2O + Oxaloacetate (R00351, EC 2.3.3.1, 2.3.3.5). Catalysed by citrate synthase: citA (BN42_20675), gltA (BN42_20681), gltA (BN42_20984).
(2) Citrate => Isocitrate. Citrate <=> cis-Aconitate + H2O (R01325, EC 4.2.1.3). Catalysed by aconitate hydratase: acnA (BN42_21399). Then: Isocitrate <=> cis-Aconitate + H2O (R01900, EC 4.2.1.3). Catalysed by aconitate hydratase: acnA. Alternatively: Citrate <=> Isocitrate (R01324, EC 4.2.1.3). Catalysed by aconitate hydratase: acnA.
(3) Isocitrate => 2-Oxoglutarate. Isocitrate + NADP+ <=> Oxalosuccinate + NADPH + H+ (R01899, EC 1.1.1.42). Catalysed by isocitrate dehydrogenase: icd (BN42_10099), icd (BN42_41402). Then: Oxalosuccinate <=> 2-Oxoglutarate + CO2 (R00268, EC 1.1.1.42). Catalysed by isocitrate dehydrogenase: icd. Alternatively: Isocitrate + NADP+ <=> 2-Oxoglutarate + CO2 + NADPH + H+ (R00267, EC 1.1.1.42). Catalysed by isocitrate dehydrogenase: icd.

Proline biosynthesis, glutamate => proline (module M00015, complete in this genome):
(1) L-Glutamate => L-Glutamyl 5-phosphate. ATP + L-Glutamate <=> ADP + L-Glutamyl 5-phosphate (R00239, EC 2.7.2.11). Catalysed by glutamate 5-kinase: proB (BN42_40387).
(2) L-Glutamyl 5-phosphate => L-Glutamate 5-semialdehyde. L-Glutamate 5-semialdehyde + Orthophosphate + NADP+ <=> L-Glutamyl 5-phosphate + NADPH + H+ (R03313, EC 1.2.1.41). Catalysed by glutamate-5-semialdehyde dehydrogenase: proA (BN42_40374).
(3) L-Glutamate 5-semialdehyde => (S)-1-Pyrroline-5-carboxylate. L-Glutamate 5-semialdehyde <=> (S)-1-Pyrroline-5-carboxylate + H2O (R03314). Non-enzymatic.
(4) (S)-1-Pyrroline-5-carboxylate => L-Proline. L-Proline + NADP+ <=> (S)-1-Pyrroline-5-carboxylate + NADPH + H+ (R01251, EC 1.5.1.2). Catalysed by pyrroline-5-carboxylate reductase: proC (BN42_20229).

Arginine biosynthesis, ornithine => arginine (module M00844, complete in this genome):
(1) Carbamoyl phosphate + L-Ornithine => L-Citrulline. Carbamoyl phosphate + L-Ornithine <=> Orthophosphate + L-Citrulline (R01398, EC 2.1.3.3). Catalysed by ornithine carbamoyltransferase: argF (BN42_21584).
(2) L-Citrulline + L-Aspartate => N-(L-Arginino)succinate. ATP + L-Citrulline + L-Aspartate <=> AMP + Diphosphate + N-(L-Arginino)succinate (R01954, EC 6.3.4.5). Catalysed by argininosuccinate synthase: argG (BN42_21586).
(3) N-(L-Arginino)succinate => L-Arginine + Fumarate. N-(L-Arginino)succinate <=> Fumarate + L-Arginine (R01086, EC 4.3.2.1). Catalysed by argininosuccinate lyase: argH (BN42_21587).

Cysteine biosynthesis, serine => cysteine (module M00021, complete in this genome):
(1) L-Serine => O-Acetyl-L-serine. L-Serine + Acetyl-CoA <=> O-Acetyl-L-serine + CoA (R00586, EC 2.3.1.30). Catalysed by serine O-acetyltransferase: cysE (BN42_40264).
(2) O-Acetyl-L-serine + Hydrogen sulfide => L-Cysteine. O-Acetyl-L-serine + Hydrogen sulfide <=> L-Cysteine + Acetate (R00897, EC 2.5.1.47). Catalysed by cysteine synthase: cysK (BN42_40263), BN42_90198.

Shikimate pathway, phosphoenolpyruvate + erythrose-4P => chorismate (module M00022, partly present):
(1) Phosphoenolpyruvate + D-Erythrose 4-phosphate => 2-Dehydro-3-deoxy-D-arabino-heptonate 7-phosphate. Phosphoenolpyruvate + D-Erythrose 4-phosphate + H2O <=> 2-Dehydro-3-deoxy-D-arabino-heptonate 7-phosphate + Orthophosphate (R01826, EC 2.5.1.54). Catalysed by 3-deoxy-7-phosphoheptulonate synthase: aroH (BN42_40091).
(2) 2-Dehydro-3-deoxy-D-arabino-heptonate 7-phosphate => 3-Dehydroquinate. 2-Dehydro-3-deoxy-D-arabino-heptonate 7-phosphate <=> 3-Dehydroquinate + Orthophosphate (R03083, EC 4.2.3.4). Catalysed by 3-dehydroquinate synthase: aroB (BN42_40500).
(3) 3-Dehydroquinate => 3-Dehydroshikimate. 3-Dehydroquinate <=> 3-Dehydroshikimate + H2O (R03084, EC 4.2.1.10). Catalysed by 3-dehydroquinate dehydratase II: aroD (BN42_40499).
(4) 3-Dehydroshikimate => Shikimate. Reaction R02413. No gene is listed for this step.
(5) Shikimate => Shikimate 3-phosphate. ATP + Shikimate <=> ADP + Shikimate 3-phosphate (R02412, EC 2.7.1.71). Catalysed by shikimate kinase: aroK (BN42_40501).
(6) Shikimate 3-phosphate => 5-O-(1-Carboxyvinyl)-3-phosphoshikimate. Phosphoenolpyruvate + Shikimate 3-phosphate <=> Orthophosphate + 5-O-(1-Carboxyvinyl)-3-phosphoshikimate (R03460, EC 2.5.1.19). Catalysed by 3-phosphoshikimate 1-carboxyvinyltransferase: aroA (BN42_41278).
(7) 5-O-(1-Carboxyvinyl)-3-phosphoshikimate => Chorismate. 5-O-(1-Carboxyvinyl)-3-phosphoshikimate <=> Chorismate + Orthophosphate (R01714, EC 4.2.3.5). Catalysed by chorismate synthase: aroF (BN42_40502).

Tryptophan biosynthesis, chorismate => tryptophan (module M00023, partly present):
(1) Chorismate => Anthranilate. Chorismate + Ammonia <=> Anthranilate + Pyruvate + H2O (R00985, EC 4.1.3.27). Catalysed by anthranilate synthase component I: trpE (BN42_21531). Alternatively: Chorismate + L-Glutamine <=> Anthranilate + Pyruvate + L-Glutamate (R00986, EC 4.1.3.27). Catalysed by anthranilate synthase component I: trpE.
(2) Anthranilate => N-(5-Phospho-D-ribosyl)anthranilate. N-(5-Phospho-D-ribosyl)anthranilate + Diphosphate <=> Anthranilate + 5-Phospho-alpha-D-ribose 1-diphosphate (R01073, EC 2.4.2.18). Catalysed by anthranilate phosphoribosyltransferase: trpD (BN42_40107).
(3) N-(5-Phospho-D-ribosyl)anthranilate <=> 1-(2-Carboxyphenylamino)-1-deoxy-D-ribulose 5-phosphate (R03509, EC 5.3.1.24). Catalysed by phosphoribosyl isomerase A: hisA.
(4) 1-(2-Carboxyphenylamino)-1-deoxy-D-ribulose 5-phosphate => Indoleglycerol phosphate. 1-(2-Carboxyphenylamino)-1-deoxy-D-ribulose 5-phosphate <=> Indoleglycerol phosphate + CO2 + H2O (R03508, EC 4.1.1.48). Catalysed by indole-3-glycerol phosphate synthase: trpC (BN42_21533).
(5) Indoleglycerol phosphate => L-Tryptophan. L-Serine + Indoleglycerol phosphate <=> L-Tryptophan + D-Glyceraldehyde 3-phosphate + H2O (R02722, EC 4.2.1.20). Catalysed by tryptophan synthase alpha chain: trpA (BN42_21535); tryptophan synthase beta chain: trpB (BN42_21534).

Phenylalanine biosynthesis, chorismate => phenylpyruvate => phenylalanine (module M00024, partly present):
(1) Chorismate <=> Prephenate (R01715, EC 5.4.99.5). Catalysed by chorismate mutase: BN42_20760, BN42_30152.
(2) Prephenate => Phenylpyruvate. Prephenate <=> Phenylpyruvate + H2O + CO2 (R01373, EC 4.2.1.51). Catalysed by prephenate dehydratase: pheA (BN42_90366).
(3) Phenylpyruvate => L-Phenylalanine. L-Phenylalanine + 2-Oxoglutarate <=> Phenylpyruvate + L-Glutamate (R00694, EC 2.6.1.9). Catalysed by histidinol-phosphate aminotransferase: hisC, cobC, pat.

Tyrosine biosynthesis, chorismate => HPP => tyrosine (module M00025, partly present):
(1) Chorismate => Prephenate. Reaction R01715 (BN42_20760, BN42_30152), as in step 1 of module M00024.
(2) Prephenate => 3-(4-Hydroxyphenyl)pyruvate. Prephenate + NAD+ <=> 3-(4-Hydroxyphenyl)pyruvate + CO2 + NADH + H+ (R01728, EC 1.3.1.12). Catalysed by prephenate dehydrogenase: BN42_90273.
(3) 3-(4-Hydroxyphenyl)pyruvate => L-Tyrosine. L-Tyrosine + 2-Oxoglutarate <=> 3-(4-Hydroxyphenyl)pyruvate + L-Glutamate (R00734, EC 2.6.1.9). Catalysed by histidinol-phosphate aminotransferase: hisC, cobC, pat.

Isoleucine biosynthesis, pyruvate => 2-oxobutanoate (module M00535, partly present):
(1) Pyruvate => (R)-2-Methylmalate. Reaction R07399. No gene is listed for this step.
(2) (R)-2-Methylmalate => 2-Methylmaleate. (R)-2-Methylmalate <=> 2-Methylmaleate + H2O (R03896, EC 4.2.1.35). Catalysed by 3-isopropylmalate/(R)-2-methylmalate dehydratase large subunit: leuC (BN42_40993); 3-isopropylmalate/(R)-2-methylmalate dehydratase small subunit: leuD (BN42_40992).
(3) 2-Methylmaleate => D-erythro-3-Methylmalate. 2-Methylmaleate + H2O <=> D-erythro-3-Methylmalate (R03898, EC 4.2.1.35). Catalysed by 3-isopropylmalate/(R)-2-methylmalate dehydratase large subunit: leuC; 3-isopropylmalate/(R)-2-methylmalate dehydratase small subunit: leuD.
(4) D-erythro-3-Methylmalate => 2-Oxobutanoate. 2-Oxobutanoate + CO2 + NADH + H+ <=> D-erythro-3-Methylmalate + NAD+ (R00994, EC 1.1.1.85). Catalysed by 3-isopropylmalate dehydrogenase: leuB (BN42_41002).

Formaldehyde assimilation, ribulose monophosphate pathway (module M00345, partly present):
(1) D-Ribulose 5-phosphate + Formaldehyde <=> D-arabino-Hex-3-ulose 6-phosphate. Reaction R05338. No gene is listed for this step.
(2) D-arabino-Hex-3-ulose 6-phosphate <=> D-Fructose 6-phosphate. Reaction R05339. No gene is listed for this step.
(3) D-Fructose 6-phosphate <=> D-Fructose 1,6-bisphosphate. ATP + D-Fructose 6-phosphate <=> ADP + D-Fructose 1,6-bisphosphate (R00756, EC 2.7.1.11). Catalysed by 6-phosphofructokinase 2: pfkB (BN42_30333); ATP-dependent phosphofructokinase / diphosphate-dependent phosphofructokinase: pfkA (BN42_41018).
(4) D-Fructose 1,6-bisphosphate <=> D-Glyceraldehyde 3-phosphate. D-Fructose 1,6-bisphosphate <=> Glycerone phosphate + D-Glyceraldehyde 3-phosphate (R01068, EC 4.1.2.13). Catalysed by fructose-bisphosphate aldolase, class II: fba (BN42_20090).

Further reactions:
L-Threonine => 2-Oxobutanoate. L-Threonine <=> 2-Oxobutanoate + Ammonia (R00996, EC 4.3.1.19). Catalysed by threonine dehydratase: ilvA (BN42_21492).
L-Methionine => S-Adenosyl-L-methionine. Orthophosphate + Diphosphate + S-Adenosyl-L-methionine <=> ATP + L-Methionine + H2O (R00177, EC 2.5.1.6). Catalysed by S-adenosylmethionine synthetase: metK (BN42_21309).
S-Adenosyl-L-homocysteine => S-Ribosyl-L-homocysteine. S-Adenosyl-L-homocysteine + H2O <=> S-Ribosyl-L-homocysteine + Adenine (R00194, EC 3.2.2.9). Catalysed by adenosylhomocysteine nucleosidase: mtn (BN42_10129).
O-Phospho-L-homoserine => L-Threonine. O-Phospho-L-homoserine + H2O <=> L-Threonine + Orthophosphate (R01466, EC 4.2.3.1). Catalysed by threonine synthase: thrC (BN42_21191).
L-Arogenate => L-Phenylalanine. L-Arogenate <=> L-Phenylalanine + H2O + CO2 (R00691, EC 4.2.1.51). Catalysed by prephenate dehydratase: pheA.
L-Serine + L-Homocysteine => L-Cystathionine. L-Serine + L-Homocysteine <=> L-Cystathionine + H2O (R01290, EC 4.2.1.22). Catalysed by cystathionine beta-synthase: cbs (BN42_20925).
D-Ribose 5-phosphate => 5-Phospho-alpha-D-ribose 1-diphosphate. ATP + D-Ribose 5-phosphate <=> AMP + 5-Phospho-alpha-D-ribose 1-diphosphate (R01049, EC 2.7.6.1). Catalysed by ribose-phosphate pyrophosphokinase: prsA (BN42_20841).
Pyruvate => Oxaloacetate. ATP + Pyruvate + HCO3- <=> ADP + Orthophosphate + Oxaloacetate (R00344, EC 6.4.1.1). Catalysed by pyruvate carboxylase: pca (BN42_40968).
3-Methyl-2-oxobutanoic acid => alpha-Isopropylmalate. alpha-Isopropylmalate + CoA <=> Acetyl-CoA + 3-Methyl-2-oxobutanoic acid + H2O (R01213, EC 2.3.3.13). Catalysed by 2-isopropylmalate synthase: leuA (BN42_90228).
alpha-Isopropylmalate => (2R,3S)-3-Isopropylmalate. (2R,3S)-3-Isopropylmalate <=> alpha-Isopropylmalate (R10170, EC 4.2.1.33). Catalysed by 3-isopropylmalate/(R)-2-methylmalate dehydratase large subunit: leuC; 3-isopropylmalate/(R)-2-methylmalate dehydratase small subunit: leuD.
(2R,3S)-3-Isopropylmalate => 4-Methyl-2-oxopentanoate. (2R,3S)-3-Isopropylmalate + NAD+ <=> 4-Methyl-2-oxopentanoate + CO2 + NADH + H+ (R10052, EC 1.1.1.85). Catalysed by 3-isopropylmalate dehydrogenase: leuB.
L-Aspartate => L-Asparagine. ATP + L-Aspartate + L-Glutamine + H2O <=> AMP + Diphosphate + L-Asparagine + L-Glutamate (R00578, EC 6.3.5.4). Catalysed by asparagine synthase (glutamine-hydrolysing): asnB (BN42_40116).
L-Glutamate => L-Glutamine. ATP + L-Glutamate + Ammonia <=> ADP + Orthophosphate + L-Glutamine (R00253, EC 6.3.1.2). Catalysed by glutamine synthetase: glnA (BN42_30145), glnA (BN42_40140), glnA (BN42_40142), glnA (BN42_40853).
L-Glutamine => L-Glutamate. 2 L-Glutamate + NADP+ <=> L-Glutamine + 2-Oxoglutarate + NADPH + H+ (R00114, EC 1.4.1.13). Catalysed by glutamate synthase (NADPH) large chain: gltB (BN42_90393); glutamate synthase (NADPH) small chain: gltD (BN42_90392).
Glycine <=> L-Serine. 5,10-Methylenetetrahydrofolate + Glycine + H2O <=> Tetrahydrofolate + L-Serine (R00945, EC 2.1.2.1). Catalysed by glycine hydroxymethyltransferase: glyA (BN42_10103), glyA (BN42_20940).
L-Serine => Pyruvate. L-Serine <=> Pyruvate + Ammonia (R00220, EC 4.3.1.17, 4.3.1.19). Catalysed by L-serine dehydratase: sdaA (BN42_10102); threonine dehydratase: ilvA.
2-Oxoglutarate <=> L-Glutamate. L-Alanine + 2-Oxoglutarate <=> Pyruvate + L-Glutamate (R00258, EC 2.6.1.2). Catalysed by alanine-synthesizing transaminase: BN42_20066.
(S)-1-Pyrroline-5-carboxylate => L-Proline. L-Proline + NAD+ <=> (S)-1-Pyrroline-5-carboxylate + NADH + H+ (R01248, EC 1.5.1.2). Catalysed by pyrroline-5-carboxylate reductase: proC.
O-Phospho-L-serine => L-Cysteine. O-Phospho-L-serine + Hydrogen sulfide <=> L-Cysteine + Orthophosphate (R07274, EC 2.5.1.47). Catalysed by cysteine synthase: cysK, BN42_90198.
L-Histidinol => L-Histidine. L-Histidinol + 2 NAD+ + H2O <=> L-Histidine + 2 NADH + 2 H+ (R01158, EC 1.1.1.23). Catalysed by histidinol dehydrogenase: hisD.
L-Leucine <=> 4-Methyl-2-oxopentanoate. L-Leucine + 2-Oxoglutarate <=> 4-Methyl-2-oxopentanoate + L-Glutamate (R01090, EC 2.6.1.42). Catalysed by branched-chain amino acid aminotransferase: ilvE.

Modules complete in this genome:
Valine/isoleucine biosynthesis, pyruvate => valine / 2-oxobutanoate => isoleucine (M00019)
Serine biosynthesis, glycerate-3P => serine (M00020)
Cysteine biosynthesis, serine => cysteine (M00021)
Histidine biosynthesis, PRPP => histidine (M00026)
Ornithine biosynthesis, glutamate => ornithine (M00028)
Citrate cycle, first carbon oxidation, oxaloacetate => 2-oxoglutarate (M00010)
Glycolysis, core module involving three-carbon compounds (M00002)
PRPP biosynthesis, ribose-5P => PRPP (M00005)
Pentose phosphate pathway, non-oxidative phase, fructose-6P => ribose-5P (M00007)
Proline biosynthesis, glutamate => proline (M00015)
Lysine biosynthesis, succinyl-DAP pathway, aspartate => lysine (M00016)
Methionine biosynthesis, aspartate => homoserine => methionine (M00017)
Threonine biosynthesis, aspartate => homoserine => threonine (M00018)
Isoleucine biosynthesis, threonine => 2-oxobutanoate => isoleucine (M00570)
Leucine biosynthesis, 2-oxoisovalerate => 2-oxoisocaproate (M00432)
Arginine biosynthesis, ornithine => arginine (M00844)
